# De Novo Triacylglycerol Biosynthesis TG(15:0/24:0/20:0) (PW169442)

Organism: Rattus norvegicus
Category: Metabolic
Propagated by homology from PW017953

## Description
A triglyceride (TG, triacylglycerol, TAG, or triacylglyceride) is an ester derived from glycerol and three fatty acids. Triglycerides are the main constituents of body fat in humans and other animals, as well as vegetable fat. They are also present in the blood to enable the bidirectional transference of adipose fat and blood glucose from the liver, and are a major component of human skin oils. (Wikipedia) De novo biosynthesis of triglycerides is also known as the phosphatidic acid pathway, and it is mainly associated with the liver and adipose tissue. All membrane-localized enzymes are coloured dark green in the image. First, dihydroxyacetone phosphate (or glycerone phosphate) from glycolysis is used by the cytosolic enzyme glycerol-3-phosphate dehydrogenase [NAD(+)] to synthesize sn-glycerol 3-phosphate. Second, the mitochondrial outer membrane enzyme glycerol-3-phosphate acyltransferase esterifies an acyl-group to the sn-1 position of sn-glycerol 3-phosphate to form 1-acyl-sn-glycerol 3-phosphate (lysophosphatidic acid or LPA). The next three steps are localized to the endoplasmic reticulum membrane. The enzyme 1-acyl-sn-glycerol-3-phosphate acyltransferase converts LPA into phosphatidic acid (1,2-diacyl-sn-glycerol 3-phosphate) by esterifying an acyl-group to the sn-2 position of the glycerol backbone. Next, magnesium-dependent phosphatidate phosphatase catalyzes the conversion of phosphatidic acid into diacylglycerol. Last, the enzyme diacylglycerol O-acyltransferase synthesizes triacylglycerol from diacylglycerol and a fatty acyl-CoA.

## Reactions among these elements
1. Dihydroxyacetone phosphate + NADH => Glycerol 3-phosphate + NAD; enzyme: Glycerol-3-phosphate dehydrogenase [NAD(+)], cytoplasmic
2. Pentadecanoyl-CoA + Glycerol 3-phosphate => Coenzyme A + LysoPA(15:0/0:0); enzyme: Glycerol-3-phosphate acyltransferase (Gpat2), glycerol-3-phosphate acyltransferase
3. LysoPA(15:0/0:0) + Tetracosanoyl-CoA   => Coenzyme A + PA(15:0/24:0); enzyme: 1-Acyl-sn-glycerol-3-phosphate acyltransferase
4. PA(15:0/24:0) + Water => DG(15:0/24:0/0:0) + Phosphate; enzyme: Phosphatidate phosphatase
5. DG(15:0/24:0/0:0) + Eicosanoyl-CoA => TG(15:0/24:0/20:0) + Coenzyme A; enzyme: Diacylglycerol O-acyltransferase

## Proteins
Glycerol-3-phosphate dehydrogenase [NAD(+)], cytoplasmic (Gpd1, Q5I0F4)

## Metabolites
Coenzyme A; DG(15:0/24:0/0:0); Dihydroxyacetone phosphate; Eicosanoyl-CoA; Glycerol 3-phosphate; Hydrogen Ion; LysoPA(15:0/0:0); NAD; NADH; PA(15:0/24:0); Pentadecanoyl-CoA; Phosphate; Tetracosanoyl-CoA  ; TG(15:0/24:0/20:0); Water